molybdenum cofactor biosynthesis in Veillonella parvula DSM 2008
Subsystem of Generated by homology with MetaCyc database (JunGeng/Microbiota-D3), a genome-scale metabolic model of Veillonella parvula DSM 2008. It holds 4 reactions and 3 genes.

1. molybdopterin adenylyltransferase (RXN-8344), EC 2.7.7.75
   ATP + molybdopterin + H+ => molybdopterin adenine dinucleotide + diphosphate  (system)
   Genes: CKV63_RS06610

2. molybdopterin molybdotransferase (RXN-8348), EC 2.10.1.1
   molybdate + molybdopterin adenine dinucleotide + H+ => AMP + MoO2-molybdopterin cofactor + H2O  (system)
   Genes: CKV63_RS06610

3. GTP 3',8'-cyclase (RXN-8340), EC 4.1.99.22
   A(H2) + GTP + S-Adenosyl-L-methionine => an oxidized electron carrier + 5'-deoxyadenosine + (8S)-3',8-cyclo-7,8-dihydroguanosine 5'-triphosphate + L-methionine + H+  (system)
   Genes: moaA

4. cyclic pyranopterin monophosphate synthase (RXN-17809), EC 4.6.1.17
   (8S)-3',8-cyclo-7,8-dihydroguanosine 5'-triphosphate => diphosphate + cyclic pyranopterin phosphate  (system)
   Genes: moaC

Genes: CKV63_RS06610, moaA, moaC